Thiamine metabolism in Homo sapiens
Subsystem of blankName (kaist-sbml/BtaSBML2964), a genome-scale metabolic model of Homo sapiens. It holds 7 reactions and 6 genes.

1. Thiamin diphosphate phosphohydrolase (MAR08744)
   H2O + thiamin-PP -> H+ + Pi + thiamin-P  (mitochondria)
   Genes: NTPCR

2. ATP:thiamine diphosphotransferase (MAR04204), EC 2.7.6.2
   ATP + thiamin -> AMP + H+ + thiamin-PP  (cytosol)
   Genes: TPK1

3. ATP:thiamine-diphosphate phosphotransferase (MAR04206), EC 2.7.6.2
   ATP + thiamin-PP -> ADP + thiamin-PPP  (cytosol)
   Genes: TPK1

4. Thiamin-triphosphate phosphohydrolase (MAR04207), EC 3.6.1.28
   H2O + thiamin-PPP -> H+ + Pi + thiamin-PP  (cytosol)
   Genes: THTPA

5. Thiamin diphosphate phosphohydrolase (MAR04208), EC 3.6.1.15
   H2O + thiamin-PP -> H+ + Pi + thiamin-P  (cytosol)
   Genes: NTPCR

6. thiamin monophosphate phosphohydrolase (MAR08748)
   H2O + thiamin-P -> Pi + thiamin  (cytosol)

7. pyruvate:thiamin diphosphate acetaldehydetransferase (decarboxylating) (MAR08746), EC 1.2.4.1
   H+ + pyruvate + thiamin-PP -> 2-(alpha-hydroxyethyl)thiamine-diphosphate + CO2  (cytosol)
   Genes: PDHB and (PDHA1 or PDHA2)

Genes: TPK1, THTPA, NTPCR, PDHB, PDHA1, PDHA2